A KEGG organism pathway
Organism: Mannheimia haemolytica D153 (Prokaryotes > Bacteria > other Gammaproteobacteria > Mannheimia)
The steps and any description are KEGG's general ones. This genome's genes are matched to them by orthology.

## Reactions
  D-Xylulose <=> D-Xylulose 5-phosphate. ATP + D-Xylulose <=> ADP + D-Xylulose 5-phosphate (R01639, EC 2.7.1.17). Catalysed by xylulokinase: F382_07460.
  D-Glucose 1-phosphate => UDP-glucose. UTP + D-Glucose 1-phosphate <=> Diphosphate + UDP-glucose (R00289, EC 2.7.7.9). Catalysed by UTP--glucose-1-phosphate uridylyltransferase: F382_01925.
  D-Mannonate <=> 2-Dehydro-3-deoxy-D-gluconate. D-Mannonate <=> 2-Dehydro-3-deoxy-D-gluconate + H2O (R05606, EC 4.2.1.8). Catalysed by mannonate dehydratase: F382_08330.
  3-Dehydro-L-gulonate <=> (4R,5S)-4,5,6-Trihydroxy-2,3-dioxohexanoate. 3-Dehydro-L-gulonate + NAD+ <=> (4R,5S)-4,5,6-Trihydroxy-2,3-dioxohexanoate + NADH + H+ (R02637, EC 1.1.1.130). Catalysed by 3-dehydro-L-gulonate 2-dehydrogenase: F382_07945.
  3-Dehydro-L-gulonate <=> (4R,5S)-4,5,6-Trihydroxy-2,3-dioxohexanoate. 3-Dehydro-L-gulonate + NADP+ <=> (4R,5S)-4,5,6-Trihydroxy-2,3-dioxohexanoate + NADPH + H+ (R02639, EC 1.1.1.130). Catalysed by 3-dehydro-L-gulonate 2-dehydrogenase: F382_07945.
  3-Dehydro-L-gulonate => 3-Dehydro-L-gulonate 6-phosphate. 3-Dehydro-L-gulonate + ATP <=> 3-Dehydro-L-gulonate 6-phosphate + ADP (R07127, EC 2.7.1.53). Catalysed by L-xylulokinase: F382_08000.
  3-Dehydro-L-gulonate 6-phosphate => L-Xylulose 5-phosphate. 3-Dehydro-L-gulonate 6-phosphate + H+ <=> L-Xylulose 5-phosphate + CO2 (R07125, EC 4.1.1.85). Catalysed by 3-dehydro-L-gulonate-6-phosphate decarboxylase: ulaD (F382_08660).
  L-Xylulose <=> L-Xylulose 5-phosphate. ATP + L-Xylulose <=> ADP + L-Xylulose 5-phosphate (R01901, EC 2.7.1.53). Catalysed by L-xylulokinase: F382_08000.
  D-Xylose <=> D-Xylulose (R01432, EC 5.3.1.5). Catalysed by xylose isomerase: F382_07465.
  D-Ribulose 5-phosphate <=> D-Xylulose 5-phosphate (R01529, EC 5.1.3.1). Catalysed by ribulose-phosphate 3-epimerase: F382_06075.
  D-Arabinose <=> D-Ribulose (R01577, EC 5.3.1.3). Catalysed by L-fucose/D-arabinose isomerase: fucI (F382_07670).
  D-Ribulose => D-Ribulose 1-phosphate. ATP + D-Ribulose <=> ADP + D-Ribulose 1-phosphate (R12695, EC 2.7.1.51). Catalysed by L-fuculokinase: F382_07675.
  D-Ribulose 1-phosphate <=> Glycerone phosphate + Glycolaldehyde (R12696, EC 4.1.2.17). Catalysed by L-fuculose-phosphate aldolase: F382_07685.
  L-Arabinose <=> L-Ribulose (R01761, EC 5.3.1.4). Catalysed by L-arabinose isomerase: F382_07940.
  L-Ribulose 5-phosphate <=> L-Xylulose 5-phosphate (R03244, EC 5.1.3.22). Catalysed by L-ribulose-5-phosphate 3-epimerase: F382_08685.
  L-Ribulose 5-phosphate <=> D-Xylulose 5-phosphate (R05850, EC 5.1.3.4). Catalysed by L-ribulose-5-phosphate 4-epimerase: sgbE (F382_08690).

The pathway described above: Pentose and glucuronate interconversions - Mannheimia haemolytica D153
KEGG pathway mhae00040
Class: Metabolism > Carbohydrate metabolism
